One subsystem of AGORA2 Escherichia coli P0299438 4, a genome-scale metabolic model of Escherichia coli P0299438 4, version 2.01: 25 reactions and 34 genes.

- Citrate ⇌ cis-Aconitate + H2O in the cytosol. aconitase (half-reaction A, Citrate hydro-lyase) (EC 4.2.1.3), encoded by ECP02994384_RS00660 or (ECP02994384_RS07755 and ECP02994384_RS07755).
- cis-Aconitate + H2O ⇌ Isocitrate in the cytosol. aconitase (half-reaction B, Isocitrate hydro-lyase) (EC 4.2.1.3), encoded by ECP02994384_RS00660 or (ECP02994384_RS07755 and ECP02994384_RS07755).
- Isocitrate + NAD+ → 2-Oxoglutarate + CO2 + NADH in the cytosol. isocitrate dehydrogenase NAD irreversible, no gene assigned.
- 2-Oxoglutarate + H+ + Thiamine diphosphate → 3-Carboxy-1-hydroxypropyl-ThPP + CO2 in the cytosol. 2-oxoglutarate dehydrogenase (EC 1.2.4.2), encoded by 1116039.3.122_13.peg or 1116039.3.797_11.peg or 1116039.3.798_12.peg.
- 3-Carboxy-1-hydroxypropyl-ThPP + lipoamide ⇌ S-Succinyldihydrolipoamide + Thiamine diphosphate in the cytosol. 3-Carboxy-1-hydroxypropyl-ThPP:lipoamide (EC 1.2.4.2), encoded by 1116039.3.122_13.peg or 1116039.3.797_11.peg or 1116039.3.798_12.peg.
- Isocitrate + NADP+ → 2-Oxoglutarate + CO2 + NADPH in the cytosol. Isocitrate Dehydrogenase (NADP) (EC 1.1.1.42), encoded by 1116039.3.1348_7.peg.
- Isocitrate → glyoxylate + Succinate in the cytosol. Isocitrate lyase (EC 4.1.3.1), encoded by 1116039.3.4572_41.peg.
- FAD + Succinate → FADH2 + Fumarate in the cytosol. succinate dehydrogenase, no gene assigned.
- Fumarate + Menaquinol 8 → Menaquinone 8 + Succinate in the cytosol. fumarate reductase (EC 1.3.99.1), encoded by 1116039.3.4759_26.peg or 1116039.3.4760_24.peg.
- L-malate + Menaquinone 8 → Menaquinol 8 + Oxaloacetate in the cytosol. Malate dehydrogenase (menaquinone 8 as acceptor) (EC 1.1.5.4), encoded by 1116039.3.2568_40.peg.
- L-malate + NAD+ ⇌ H+ + NADH + Oxaloacetate in the cytosol. Malate Dehydrogenase (EC 1.1.1.299, 1.1.1.37), encoded by 1116039.3.3672_38.peg or 1116039.3.942_38.peg.
- Citrate + CoA + H+ ⇌ Acetyl-CoA + H2O + Oxaloacetate in the cytosol. Oxaloacetate synthase, reversible (EC 2.3.3.1, 2.3.3.3, 4.1.3.7), encoded by 1116039.3.790.peg.
- ATP + Oxaloacetate → ADP + CO2 + Phosphoenolpyruvate in the cytosol. phosphoenolpyruvate carboxykinase (EC 4.1.1.49), no gene assigned.
- Menaquinone 8 + Succinate → Fumarate + Menaquinol 8 in the cytosol. succinate dehydrogenase (irreversible) (menaquinone8), encoded by 1116039.3.5178_28.peg or 1116039.3.792_29.peg or 1116039.3.793_33.peg.
- 2-Demethylmenaquinol 8 + Fumarate → 2-Demethylmenaquinone 8 + Succinate in the cytosol. fumarate reductase (EC 1.3.99.1), encoded by 1116039.3.4759_26.peg or 1116039.3.4760_24.peg.
- Ubiquinone-8 + Succinate → Fumarate + Ubiquinol-8 in the cytosol. succinate dehydrogenase (irreversible) (EC 1.3.5.2), encoded by 1116039.3.5178_28.peg or 1116039.3.792_29.peg or 1116039.3.793_33.peg.
- Fumarate + Ubiquinol-8 → Ubiquinone-8 + Succinate in the cytosol. fumarate reductase (EC 1.3.99.1), no gene assigned.
- ATP + CoA + Succinate ⇌ ADP + phosphate + Succinyl-CoA in the cytosol. succinyl-CoA synthetase (ADP-forming) (EC 6.2.1.5), encoded by 1116039.3.799_21.peg or 1116039.3.800_20.peg.
- dihydrolipoamide + Succinyl-CoA → S-Succinyldihydrolipoamide + CoA in the cytosol. succinyl-CoA:enzyme N6-(dihydrolipoyl)lysine S-succinyltransferase, irreversible, encoded by 1116039.3.122_13.peg or 1116039.3.797_11.peg or 1116039.3.798_12.peg.
- Fumarate + H2O ⇌ L-malate in the cytosol. Fumarase (EC 4.2.1.2), encoded by 1116039.3.1877_36.peg or 1116039.3.1878_34.peg or 1116039.3.4702_34.peg or 1116039.3.4744_36.peg.
- FAD + L-malate → FADH2 + Oxaloacetate in the cytosol. (S)-Malate:FAD oxidoreductase, irreversible, encoded by ECP02994384_RS12975.
- L-malate + Ubiquinone-8 → Oxaloacetate + Ubiquinol-8 in the cytosol. Malate dehydrogenase (ubiquinone 8 as acceptor) (EC 1.1.5.4), encoded by 1116039.3.2568_40.peg.
- L-malate + NAD+ → CO2 + NADH + Pyruvate in the cytosol. malic enzyme (NAD) (EC 1.1.1.38), encoded by ECP02994384_RS08610.
- Citrate → Acetate + Oxaloacetate in the cytosol. Citrate Lyase (EC 4.1.3.6), encoded by ECP02994384_RS03505 or ECP02994384_RS03500 or ECP02994384_RS03510.
- FADH2 + Ubiquinone-8 ⇌ FAD + Ubiquinol-8 in the cytosol. succinate dehyrdogenase (EC 1.3.99.1), encoded by ((ECP02994384_RS04065 or ECP02994384_RS26275 or ECP02994384_RS23995) and (ECP02994384_RS04060 or ECP02994384_RS24000)) or ECP02994384_RS04050 or ECP02994384_RS04055.

Subsystem: Citric acid cycle